One subsystem of B_producta (DriesClose/Validation-PaRMMoSaHN), a genome-scale metabolic model of an organism or community that the file does not name: 8 reactions and 1 gene.

1. D-Glucono-1,5-lactone lactonohydrolase, EC 3.1.1.17
   H2O + Gluconolactone -> H+ + GLCN  (cytosol)

2. L-Arabinono-1,5-lactone lactonohydrolase, EC 3.1.1.17
   H2O + L-Arabinono-1,5-lactone -> H+ + L-Arabinonate  (cytosol)

3. L-Gulono-1,4-lactone lactonohydrolase, EC 3.1.1.17
   H2O + L-Gulonolactone <-> H+ + Gulonate  (cytosol)

4. epsilon-Caprolactone lactonohydrolase, EC 3.1.1.17
   H2O + 2-Oxepanone -> H+ + 6-Hydroxyhexanoate  (cytosol)

5. L-Dehydroascorbate lactonohydrolase, EC 3.1.1.17
   H2O + Dehydroascorbate -> 2,3-Dioxo-L-gulonate  (cytosol)

6. 2-dehydro-D-gluconate:NADP+ 2-oxidoreductase, EC 1.1.1.274
   NADP + 2-Dehydro-D-gluconate <-> H+ + NADPH + 2,5-diketo-D-gluconate  (cytosol)
   Genes: OCPOBL_05505

7. 2-dehydro-L-idonate:NADP+ 5-oxidoreductase, EC 1.1.1.274
   H+ + NADPH + 2,5-diketo-D-gluconate <-> NADP + 2-Dehydro-L-gulonate  (cytosol)
   Genes: OCPOBL_05505

8. 2-dehydro-L-idonate:NADP+ 5-oxidoreductase, EC 1.1.1.274
   NADP + 2-Dehydro-D-galactonate <-> H+ + NADPH + 2,5-diketo-D-gluconate  (cytosol)
   Genes: OCPOBL_05505

Subsystem: L-ascorbate biosynthesis VI (engineered pathway)